One subsystem of AGORA2 Helicobacter pylori Hp A 20, a genome-scale metabolic model of Helicobacter pylori Hp A 20, version 2.01: 4 reactions and 2 genes.
Reactions are grouped by the subsystem they have in other AGORA2 strains.

reaction | equation | compartment | EC | gene rule | PMID
GTP:alpha-D-glucose-1-phosphate guanylyltransferase | D-Glucose 1-phosphate + GTP + H+ -> GDP-glucose + Diphosphate | cytoplasm | - | AYS74_RS01650 | -
Glucose-1-Phosphate Thymidylyltransferase | dTTP + D-Glucose 1-phosphate + H+ -> dTDP-glucose(2-) + Diphosphate | cytoplasm | 2.7.7.24 | - | -
DTDPglucose 4, 6-Dehydratase | dTDP-glucose(2-) -> dTDP-4-dehydro-6-deoxy-alpha-D-glucose(2-) + H2O | cytoplasm | 4.2.1.46 | - | -
UDP-4-amino-4-deoxy-L-arabinose--oxoglutarate aminotransferase | L-glutamate + UDP-4-ketopentose <-> 2-Oxoglutarate + UDP-4-amino-4-deoxy-L-arabinose | cytoplasm | - | WP_000712877.1 | -

Genes: AYS74_RS01650, WP_000712877.1

Subsystem: Nucleotide sugar metabolism